Organism: Bos taurus
Category: Metabolite Pathway / Metabolic
Propagated by homology from SMP0018766

Description:
A triglyceride (TG, triacylglycerol, TAG, or triacylglyceride) is an ester derived from glycerol and three fatty acids. Triglycerides are the main constituents of body fat in humans and other animals, as well as vegetable fat. They are also present in the blood to enable the bidirectional transference of adipose fat and blood glucose from the liver, and are a major component of human skin oils (Wikipedia). De novo biosynthesis of triglycerides is also known as the phosphatidic acid pathway, and it is mainly associated with the liver and adipose tissue. All membrane-localized enzymes are coloured dark green in the image. First, dihydroxyacetone phosphate (or glycerone phosphate) from glycolysis is used by the cytosolic enzyme glycerol-3-phosphate dehydrogenase [NAD(+)] to synthesize sn-glycerol 3-phosphate. Second, the mitochondrial outer membrane enzyme glycerol-3-phosphate acyltransferase esterifies an acyl-group to the sn-1 position of sn-glycerol 3-phosphate to form 1-acyl-sn-glycerol 3-phosphate (lysophosphatidic acid or LPA). The next three steps are localized to the endoplasmic reticulum membrane. The enzyme 1-acyl-sn-glycerol-3-phosphate acyltransferase converts LPA into phosphatidic acid (1,2-diacyl-sn-glycerol 3-phosphate) by esterifying an acyl-group to the sn-2 position of the glycerol backbone. Next, magnesium-dependent phosphatidate phosphatase catalyzes the conversion of phosphatidic acid into diacylglycerol. Last, the enzyme diacylglycerol O-acyltransferase synthesizes triacylglycerol from diacylglycerol and a fatty acyl-CoA.

Proteins:
Glycerol-3-phosphate dehydrogenase [NAD(+)], cytoplasmic (GPD1, Q5EA88); Dihydroxyacetone phosphate acyltransferase (GNPAT, A4IF87); Lipin 1 (LPIN1, E1BPE8); Diacylglycerol O-acyltransferase 1 (DGAT1, Q8MK44); 1-acyl-sn-glycerol-3-phosphate acyltransferase alpha (AGPAT1, Q95JH2)

Metabolites:
Coenzyme A; DG(18:0/18:4(6Z,9Z,12Z,15Z)/0:0); Dihydroxyacetone phosphate; Docosahexaenoyl-CoA; Glycerol 3-phosphate; Hydrogen Ion; LPA(18:0/0:0); NAD; NADH; PA(18:0/18:4(6Z,9Z,12Z,15Z)); Phosphate; Stearidonoyl-CoA; Stearoyl-CoA; TG(18:0/18:4(6Z,9Z,12Z,15Z)/22:6(4Z,7Z,10Z,13Z,16Z,19Z)); Water

Reactions:
1. NADH + Dihydroxyacetone phosphate + Hydrogen Ion => NAD + Glycerol 3-phosphate; catalysed by Glycerol-3-phosphate dehydrogenase [NAD(+)], cytoplasmic (GPD1)
2. Stearoyl-CoA + Glycerol 3-phosphate => Coenzyme A + LPA(18:0/0:0); catalysed by Dihydroxyacetone phosphate acyltransferase (GNPAT)
3. Transport: LPA(18:0/0:0) [Mitochondrial Outer Membrane] => LPA(18:0/0:0) [Endoplasmic Reticulum Membrane]
4. LPA(18:0/0:0) + Stearidonoyl-CoA => Coenzyme A + PA(18:0/18:4(6Z,9Z,12Z,15Z)); catalysed by 1-acyl-sn-glycerol-3-phosphate acyltransferase alpha (AGPAT1)
5. Water + PA(18:0/18:4(6Z,9Z,12Z,15Z)) => DG(18:0/18:4(6Z,9Z,12Z,15Z)/0:0) + Phosphate; catalysed by Lipin 1 (LPIN1)
6. Docosahexaenoyl-CoA + DG(18:0/18:4(6Z,9Z,12Z,15Z)/0:0) => Coenzyme A + TG(18:0/18:4(6Z,9Z,12Z,15Z)/22:6(4Z,7Z,10Z,13Z,16Z,19Z)); catalysed by Diacylglycerol O-acyltransferase 1 (DGAT1)

Linked pathways:
Glycolysis via Dihydroxyacetone phosphate

References:
PMID 8944226, PMID 16305752, PMID 11860120, PMID 19393038, PMID 11827942, PMID 12077321

Pathway: De Novo Triacylglycerol Biosynthesis TG(18:0/18:4(6Z,9Z,12Z,15Z)/22:6(4Z,7Z,10Z,13Z,16Z,19Z)) (SMP0074692, PW075708)